Pathway: Toluene degradation - Pseudomonas protegens Cab57
KEGG pathway ppro00623
Organism: Pseudomonas protegens Cab57 (Prokaryotes > Bacteria > other Gammaproteobacteria > Pseudomonas)
Projected from a reference pathway through KEGG orthologs, so not all of it need apply to this organism.
Class: Metabolism > Xenobiotics biodegradation and metabolism

[Reactions]
4-Methylcatechol => 3-Methyl-cis,cis-hexadienedioate. 4-Methylcatechol + Oxygen <=> 3-Methyl-cis,cis-hexadienedioate (R05299, EC 1.13.11.1). Catalysed by catechol 1,2-dioxygenase: PPC_3956.
3-Methyl-cis,cis-hexadienedioate => 4-Methylmuconolactone. 4-Methylmuconolactone <=> 3-Methyl-cis,cis-hexadienedioate (R05300, EC 5.5.1.1). Catalysed by muconate cycloisomerase: catB (PPC_3958).
3-Methyl-cis,cis-hexadienedioate <=> 3-Methylmuconolactone (R09229, EC 5.5.1.1). Catalysed by muconate cycloisomerase: catB.
